SRR9206338.asm1 (Gibbons-Lab/2021_microbiome_course_data): Fatty Acid Degradation
Organism: an organism or community that the file does not name
5 reactions and 6 genes.
The model file names no subsystems; reactions are grouped by the subsystem or pathway that their identifiers have in BiGG, VMH, KEGG or MetaCyc, so a group may be only a fragment of its pathway.

1. Acyl-CoA dehydrogenase (butanoyl-CoA), EC 1.3.1.44, 1.3.1.9, 1.3.99.2
   Crotonoyl-CoA + H+ + NADH → Butanoyl-CoA + NAD+  (cytosol)
   Genes: k141_60_38
   KEGG R01171; MetaNetX MNXR95305

2. Acyl-CoA dehydrogenase (hexanoyl-CoA), EC 1.3.1.44
   H+ + Trans-Hex-2-enoyl-CoA + NADH ⇌ Hexanoyl-CoA (n-C6:0CoA) + NAD+  (cytosol)
   Genes: k141_60_38
   MetaNetX MNXR95308

3. Acyl-CoA dehydrogenase (octanoyl-CoA), EC 1.3.99.3
   NAD+ + Octanoyl-CoA (n-C8:0CoA) ⇌ H+ + NADH + Trans-Oct-2-enoyl-CoA  (cytosol)
   Genes: k141_60_38
   MetaNetX MNXR95310

4. Fatty acid  CoA ligase  tetradecanoate
   ATP + CoA + Tetradecanoate (n-C14:0) → AMP + Diphosphate + Tetradecanoyl-CoA (n-C14:0CoA)  (cytosol)
   Genes: k141_15_28 or k141_19_153 or k141_29_121 or k141_3_50 or k141_65_32
   MetaNetX MNXR99145

5. Acyl-CoA dehydrogenase (tetradecanoyl-CoA), EC 1.3.99.3
   NAD+ + Tetradecanoyl-CoA (n-C14:0CoA) ⇌ H+ + NADH + Trans-Tetradec-2-enoyl-CoA  (cytosol)
   Genes: k141_60_38
   MetaNetX MNXR95315